Organism: Bos taurus
Category: Metabolic

## Summary
A triglyceride (TG, triacylglycerol, TAG, or triacylglyceride) is an ester derived from glycerol and three fatty acids. Triglycerides are the main constituents of body fat in humans and other animals, as well as vegetable fat. They are also present in the blood to enable the bidirectional transference of adipose fat and blood glucose from the liver, and are a major component of human skin oils (Wikipedia). De novo biosynthesis of triglycerides is also known as the phosphatidic acid pathway, and it is mainly associated with the liver and adipose tissue. All membrane-localized enzymes are coloured dark green in the image. First, dihydroxyacetone phosphate (or glycerone phosphate) from glycolysis is used by the cytosolic enzyme glycerol-3-phosphate dehydrogenase [NAD(+)] to synthesize sn-glycerol 3-phosphate. Second, the mitochondrial outer membrane enzyme glycerol-3-phosphate acyltransferase esterifies an acyl-group to the sn-1 position of sn-glycerol 3-phosphate to form 1-acyl-sn-glycerol 3-phosphate (lysophosphatidic acid or LPA). The next three steps are localized to the endoplasmic reticulum membrane. The enzyme 1-acyl-sn-glycerol-3-phosphate acyltransferase converts LPA into phosphatidic acid (1,2-diacyl-sn-glycerol 3-phosphate) by esterifying an acyl-group to the sn-2 position of the glycerol backbone. Next, magnesium-dependent phosphatidate phosphatase catalyzes the conversion of phosphatidic acid into diacylglycerol. Last, the enzyme diacylglycerol O-acyltransferase synthesizes triacylglycerol from diacylglycerol and a fatty acyl-CoA.

## Steps
1. NADH + Dihydroxyacetone phosphate + Hydrogen Ion => NAD + Glycerol 3-phosphate; catalyst: Glycerol-3-phosphate dehydrogenase [NAD(+)], cytoplasmic (GPD1)
2. Myristoleoyl-CoA + Glycerol 3-phosphate => Coenzyme A + LPA(14:1(9Z)/0:0); catalyst: Dihydroxyacetone phosphate acyltransferase (GNPAT)
3. Transport: LPA(14:1(9Z)/0:0) [Mitochondrial Outer Membrane] => LPA(14:1(9Z)/0:0) [Endoplasmic Reticulum Membrane]
4. Myristoleoyl-CoA + LPA(14:1(9Z)/0:0) => Coenzyme A + PA(14:1(9Z)/14:1(9Z)); catalyst: 1-acyl-sn-glycerol-3-phosphate acyltransferase alpha (AGPAT1)
5. Water + PA(14:1(9Z)/14:1(9Z)) => DG(14:1(9Z)/14:1(9Z)/0:0) + Phosphate; catalyst: Lipin 1 (LPIN1)
6. DG(14:1(9Z)/14:1(9Z)/0:0) + Meadoyl-CoA => Coenzyme A + TG(14:1(9Z)/14:1(9Z)/20:3(5Z,8Z,11Z)); catalyst: Diacylglycerol O-acyltransferase 1 (DGAT1)

## Linked pathways
Glycolysis via Dihydroxyacetone phosphate

## Proteins
Glycerol-3-phosphate dehydrogenase [NAD(+)], cytoplasmic (GPD1, Q5EA88); Dihydroxyacetone phosphate acyltransferase (GNPAT, A4IF87); Lipin 1 (LPIN1, E1BPE8); Diacylglycerol O-acyltransferase 1 (DGAT1, Q8MK44); 1-acyl-sn-glycerol-3-phosphate acyltransferase alpha (AGPAT1, Q95JH2)

## Metabolites
Coenzyme A; DG(14:1(9Z)/14:1(9Z)/0:0); Dihydroxyacetone phosphate; Glycerol 3-phosphate; Hydrogen Ion; LPA(14:1(9Z)/0:0); Meadoyl-CoA; Myristoleoyl-CoA; NAD; NADH; PA(14:1(9Z)/14:1(9Z)); Phosphate; TG(14:1(9Z)/14:1(9Z)/20:3(5Z,8Z,11Z)); Water

Pathway: De Novo Triacylglycerol Biosynthesis TG(14:1(9Z)/14:1(9Z)/20:3(5Z,8Z,11Z)) (SMP0073101, PW074117)